SRR9275342.asm1 (Gibbons-Lab/2021_microbiome_course_data): Fatty Acid Metabolism
Organism: an organism or community that the file does not name
21 reactions and 9 genes.
The model file names no subsystems; reactions are grouped by the subsystem or pathway that their identifiers have in BiGG, VMH, KEGG or MetaCyc, so a group may be only a fragment of its pathway.

1. 2 4 dienoyl CoA reductase (24DECOAR)
   2 trans 4 cis decadienoyl CoA + H+ + NADPH → Trans-Dec-2-enoyl-CoA + NADP+  (cytosol)
   Genes: k141_5_26

2. Stearoyl CoA desaturase  n C180CoA   n C181CoA (DESAT18), EC 1.14.19.1
   H+ + NADPH + O2 + Stearoyl-CoA (n-C18:0CoA) → 2 H2O + NADP+ + Octadecenoyl-CoA (n-C18:1CoA)  (cytosol)

3. Linoleoyl-CoA hydrolase (18:2(9Z,12Z)) (FACOAE1829Z12Z), EC 3.1.2.2
   H2O + Linoleic coenzyme A → CoA + H+ + Linoleic acid (all cis C18:2) n-6  (cytosol)
   Genes: k141_30_416

4. Fatty acid  CoA ligase  tetradecenoate (FACOAL141), EC 6.2.1.3
   ATP + CoA + Tetradecenoate (n-C14:1) → AMP + Diphosphate + Tetradecenoyl-CoA (n-C14:1CoA)  (cytosol)
   Genes: k141_30_748 or k141_30_800 or k141_30_805 or k141_33_143

5. Fatty acid  CoA ligase  hexanoate (FACOAL60i)
   ATP + CoA + Hexanoate (n-C6:0) → AMP + Hexanoyl-CoA (n-C6:0CoA) + Diphosphate  (cytosol)

6. Palmitoyl Coenzyme A Hydrolase (HMR_0260)
   H2O + Vaccenyl coenzyme A → CoA + H+ + Vaccenic acid  (cytosol)
   Genes: k141_30_416

7. Malonyl-CoA Decarboxylase cytoplasmic (MCD), EC 4.1.1.9
   H+ + Malonyl CoA → Acetyl-CoA + CO2  (cytosol)
   Genes: k141_30_258 and k141_30_259

8. Fatty acid synthase  n C80   lumped reaction (FAS80_L), EC 2.3.1.85
   Acetyl-CoA + 8 H+ + 3 Malonyl CoA + 6 NADPH → 3 CO2 + 4 CoA + 2 H2O + 6 NADP+ + Octanoate (n-C8:0)  (cytosol)
   Genes: k141_30_260

9. Fatty acid synthase  n C100 (FAS100), EC 2.3.1.85
   3 H+ + Malonyl CoA + 2 NADPH + Octanoate (n-C8:0) → CO2 + CoA + Decanoate (n-C10:0) + H2O + 2 NADP+  (cytosol)
   Genes: k141_30_260

10. Fatty acid synthase  n C120 (FAS120), EC 2.3.1.85
   Decanoate (n-C10:0) + 3 H+ + Malonyl CoA + 2 NADPH → CO2 + CoA + Dodecanoate (n-C12:0) + H2O + 2 NADP+  (cytosol)
   Genes: k141_30_260

11. Fatty acid synthase  n C140 (FAS140), EC 2.3.1.85
   Dodecanoate (n-C12:0) + 3 H+ + Malonyl CoA + 2 NADPH → CO2 + CoA + H2O + 2 NADP+ + Tetradecanoate (n-C14:0)  (cytosol)
   Genes: k141_30_260

12. Fatty acid synthase  n C160 (FAS160), EC 2.3.1.85
   3 H+ + Malonyl CoA + 2 NADPH + Tetradecanoate (n-C14:0) → CO2 + CoA + H2O + Hexadecanoate (n-C16:0) + 2 NADP+  (cytosol)
   Genes: k141_30_260

13. Fatty acid synthase  n C180 (FAS180), EC 2.3.1.85
   3 H+ + Hexadecanoate (n-C16:0) + Malonyl CoA + 2 NADPH → CO2 + CoA + H2O + 2 NADP+ + Octadecanoate (n-C18:0)  (cytosol)
   Genes: k141_30_260

14. Fatty acid synthase  n C181 (FAS181)
   4 H+ + Hexadecanoate (n-C16:0) + Malonyl CoA + 3 NADPH + O2 → CO2 + CoA + 3 H2O + 3 NADP+ + Octadecenoate (n-C18:1)  (cytosol)
   Genes: k141_30_260

15. Fatty acid synthase  n C161 (FAS161)
   4 H+ + Malonyl CoA + 3 NADPH + O2 + Tetradecanoate (n-C14:0) → CO2 + CoA + 3 H2O + Hexadecenoate (n-C16:1) + 3 NADP+  (cytosol)
   Genes: k141_30_260

16. FAO11
   ATP + 8 CoA + 6 FAD + 7 H2O + Hexadecenoate (n-C16:1) + 7 NAD+ → 8 Acetyl-CoA + AMP + 6 FADH2 + 7 H+ + 7 NADH + Diphosphate  (cytosol)

17. Long-Chain-Fatty-Acid Coenzyme A Ligase (HMR_0188)
   ATP + CoA + Dodecanoate (n-C12:0) → AMP + Dodecanoyl-CoA (n-C12:0CoA) + Diphosphate  (cytosol)
   Genes: k141_30_748 or k141_30_805 or k141_33_143

18. Fatty acid CoA thioesterase  pentanoate (FACOAE50)
   H2O + Pentanoyl-CoA → CoA + H+ + Pentanoate  (cytosol)
   Genes: k141_30_416

19. Fatty acid  CoA ligase  pentanoate (FACOAL50i)
   ATP + CoA + Pentanoate → AMP + Diphosphate + Pentanoyl-CoA  (cytosol)

20. Fatty acid CoA thioesterase  heptanoate (FACOAE70)
   H2O + Heptanoyl-COA → CoA + H+ + Heptanoate  (cytosol)
   Genes: k141_30_416

21. Acyl-CoA synthetase (7:0) (FACOAL_70_c)
   ATP + CoA + Heptanoate → AMP + Heptanoyl-COA + Diphosphate  (cytosol)
   Genes: k141_30_805 or k141_33_143

Genes: k141_5_26, k141_30_416, k141_30_748, k141_30_800, k141_30_805, k141_33_143, k141_30_260, k141_30_258, k141_30_259